Cardiolipin Biosynthesis CL(18:0/18:1(9Z)/18:3(6Z,9Z,12Z)/22:0) (SMP0081329, PW082345)

Organism: Arabidopsis thaliana
Category: Metabolite Pathway / Metabolic

Summary
Cardiolipin (CL) is an important component of the inner mitochondrial membrane, and it is essential for the optimal function of numerous enzymes that are involved in mitochondrial energy metabolism (Wikipedia). Cardiolipin biosynthesis occurs mainly in the mitochondria. All membrane-localized enzymes are coloured dark green in the image. First, dihydroxyacetone phosphate (or glycerone phosphate) from glycolysis is used by the chloroplastic enzyme glycerol-3-phosphate dehydrogenase [NAD(+)] to synthesize sn-glycerol 3-phosphate. Second, the mitochondrial enzyme glycerol-3-phosphate acyltransferase esterifies an acyl-group to the sn-1 position of sn-glycerol 3-phosphate to form 1-acyl-sn-glycerol 3-phosphate (lysophosphatidic acid or LPA). Third, the enzyme 1-acyl-sn-glycerol-3-phosphate acyltransferase converts LPA into phosphatidic acid (PA or 1,2-diacyl-sn-glycerol 3-phosphate) by esterifying an acyl-group to the sn-2 position of the glycerol backbone. PA is then transferred to the inner mitochondrial membrane to continue cardiolipin synthesis. Fourth, magnesium-dependent phosphatidate cytidylyltransferase catalyzes the conversion of PA into CDP-diacylglycerol. Fifth, CDP-diacylglycerol--glycerol-3-phosphate 3-phosphatidyltransferase synthesizes phosphatidylglycerophosphate (PGP). Sixth, phosphatidylglycerophosphatase and protein-tyrosine phosphatase dephosphorylates PGP to form phosphatidylglycerol (PG). Last, cardiolipin synthase catalyzes the synthesis of cardiolipin by transferring a phosphatidyl group from a second CDP-diacylglycerol to PG. It requires a divalent metal cation cofactor.

Proteins
Cardiolipin synthase (CMP-forming), mitochondrial (CLS, Q93YW7); Phosphatidate cytidylyltransferase 1 (CDS1, O04928); 1-acyl-sn-glycerol-3-phosphate acyltransferase 3 (LPAT3, Q9SYC8); Putative dual specificity protein phosphatase DSP8 (AT2G35680, Q9ZQP1); glycerol-3-phosphate acyltransferase 1 (GPAT1, Q9SHJ5); CDP-diacylglycerol--glycerol-3-phosphate 3-phosphatidyltransferase 1, chloroplastic (PGP1, O80952); Glycerol-3-phosphate dehydrogenase [NAD(+)] 1, chloroplastic (DHAPRD, Q9SCX9)

Metabolites
CDP-DG(18:0/18:1(9Z)); CDP-DG(18:3(6Z,9Z,12Z)/22:0); CL(18:0/18:1(9Z)/18:3(6Z,9Z,12Z)/22:0); Coenzyme A; Cytidine monophosphate; Cytidine triphosphate; Dihydroxyacetone phosphate; Glycerol 3-phosphate; Hydrogen Ion; LPA(18:0/0:0); NAD; NADH; Oleoyl-CoA; PA(18:0/18:1(9Z)); PG(18:0/18:1(9Z)); PGP(18:0/18:1(9Z)); Phosphate; Pyrophosphate; Stearoyl-CoA; Water

Steps
1. NADH + Dihydroxyacetone phosphate + Hydrogen Ion => NAD + Glycerol 3-phosphate; enzyme: Glycerol-3-phosphate dehydrogenase [NAD(+)], chloroplastic (DHAPRD)
2. Stearoyl-CoA + Glycerol 3-phosphate => Coenzyme A + LPA(18:0/0:0); enzyme: glycerol-3-phosphate acyltransferase 1 (GPAT1)
3. LPA(18:0/0:0) + Oleoyl-CoA => Coenzyme A + PA(18:0/18:1(9Z)); enzyme: 1-acyl-sn-glycerol-3-phosphate acyltransferase 3 (LPAT3)
4. Transport: PA(18:0/18:1(9Z)) [Mitochondrial Outer Membrane] => PA(18:0/18:1(9Z)) [Mitochondrial Inner Membrane]
5. Cytidine triphosphate + PA(18:0/18:1(9Z)) => CDP-DG(18:0/18:1(9Z)) + Pyrophosphate; enzyme: Phosphatidate cytidylyltransferase 1 (CDS1); EC 2.7.7.41
6. CDP-DG(18:0/18:1(9Z)) + Glycerol 3-phosphate => Cytidine monophosphate + PGP(18:0/18:1(9Z)); enzyme: CDP-diacylglycerol--glycerol-3-phosphate 3-phosphatidyltransferase 1, chloroplastic (PGP1); EC 2.7.8.5
7. Water + PGP(18:0/18:1(9Z)) => PG(18:0/18:1(9Z)) + Phosphate; enzyme: Putative dual specificity protein phosphatase DSP8 (AT2G35680)
8. PG(18:0/18:1(9Z)) + CDP-DG(18:3(6Z,9Z,12Z)/22:0) => Cytidine monophosphate + CL(18:0/18:1(9Z)/18:3(6Z,9Z,12Z)/22:0); enzyme: Cardiolipin synthase (CMP-forming), mitochondrial (CLS)

Linked pathways
Glycolysis via Dihydroxyacetone phosphate

References
PMID 22409430, PMID 22303259, PMID 9628582, PMID 27862469, PMID 14593172, PMID 12897259, PMID 11130712, PMID 14993207, PMID 9085581, PMID 12068104, PMID 10617197